One subsystem of Bacteroides sp. 2_1_33B (cgj-tang/MAMBO_MCMC_run), a genome-scale metabolic model of Bacteroides sp.: 11 reactions and 11 genes.
The model file names no subsystems; reactions are grouped by the subsystem or pathway that their identifiers have in BiGG, VMH, KEGG or MetaCyc, so a group may be only a fragment of its pathway.

- L-2-amino-3-oxobutanoic acid + H+ → ammonioacetone + CO2 in the cytosol. L-2-amino-3-oxobutanoate decarboxylation (spontaneous) (EC 1.1.1.381), no gene assigned.
- LL-2,6-Diaminoheptanedioate ⇌ meso-2,6-Diaminoheptanedioate in the cytosol. diaminopimelate epimerase (EC 5.1.1.7), encoded by 469589.3.peg.3286.
- meso-2,6-Diaminoheptanedioate + H+ → CO2 + L-lysinium(1+) in the cytosol. diaminopimelate decarboxylase (EC 4.1.1.20), encoded by 469589.3.peg.2589.
- L-lysinium(1+) ⇌ (3S)-3,6-Diaminohexanoate in the cytosol. Lysine 2,3-aminomutase (EC 5.4.3.2), encoded by 0000000.0.peg.865.
- L-homoserine + NADP+ ⇌ L-Aspartate 4-semialdehyde + H+ + NADPH in the cytosol. homoserine dehydrogenase (NADPH) (EC 1.1.1.3), encoded by 469589.3.peg.3363.
- L-Aspartate 4-semialdehyde + NADP+ + phosphate ⇌ 4-Phospho-L-aspartate + H+ + NADPH in the cytosol. aspartate-semialdehyde dehydrogenase (EC 1.2.1.11), encoded by 469589.3.peg.2160.
- L-Aspartate 4-semialdehyde + pyruvate → 2,3-Dihydrodipicolinate + 2 H2O + H+ in the cytosol. dihydrodipicolinate synthase (EC 4.3.3.7), encoded by 469589.3.peg.713.
- 2,3-Dihydrodipicolinate + H+ + NADPH → NADP+ + 2,3,4,5-Tetrahydrodipicolinate in the cytosol. dihydrodipicolinate reductase (NADPH) (EC 1.3.1.26), encoded by 469589.3.peg.3671.
- ATP + L-homoserine → ADP + H+ + O-phosphonato-L-homoserine(2-) in the cytosol. homoserine kinase (EC 2.7.1.39), encoded by 469589.3.peg.3364 or 469589.3.peg.761.
- H2O + O-phosphonato-L-homoserine(2-) → phosphate + L-threonine in the cytosol. threonine synthase (EC 4.2.3.1), encoded by 469589.3.peg.3365.
- 2-Oxoglutarate + N-Succinyl-LL-2,6-diaminoheptanedioate ⇌ L-glutamate(1-) + N-Succinyl-2-L-amino-6-oxoheptanedioate in the cytosol. succinyldiaminopimelate transaminase (EC 2.6.1.17), encoded by 0000000.0.peg.3237.

Genes: 469589.3.peg.2160, 469589.3.peg.2589, 469589.3.peg.3286, 469589.3.peg.3671, 469589.3.peg.713, 469589.3.peg.3363, 469589.3.peg.3364, 469589.3.peg.761, 0000000.0.peg.865, 0000000.0.peg.3237, 469589.3.peg.3365

Subsystem: Threonine and Lysine Metabolism